One subsystem of 85698.0 (lanl/friendlyNets), a genome-scale metabolic model of Achromobacter xylosoxidans: 3 reactions and 7 genes.
The model file names no subsystems; reactions are grouped by the subsystem or pathway that their identifiers have in BiGG, VMH, KEGG or MetaCyc, so a group may be only a fragment of its pathway.

reaction | equation | compartment | EC | gene rule | PMID
(R)-3-Hydroxybutanoate:NAD+ oxidoreductase | NAD + (R)-3-Hydroxybutanoate <=> NADH + H+ + Acetoacetate | cytosol | 1.1.1.30 | WP_054471120.1 or WP_020925942.1 or WP_112957262.1 or WP_082392154.1 | -
succinyl-CoA:acetoacetate CoA-transferase | Succinyl-CoA + Acetoacetate <=> Succinate + Acetoacetyl-CoA | cytosol | 2.8.3.5 | I6I48_RS11855 or I6I48_RS11850 | -
(S)-3-hydroxy-3-methylglutaryl-CoA acetoacetate-lyase (acetyl-CoA-forming) | HMG-CoA <=> Acetyl-CoA + Acetoacetate | cytosol | 4.1.3.4 | I6I48_RS02480 | -

Subsystem: Synthesis and degradation of ketone bodies